Citrate cycle (TCA cycle) - Promicromonospora sp. MS192
KEGG pathway proz00020
Organism: Promicromonospora sp. MS192 (Prokaryotes > Bacteria > Actinomycetota > Promicromonospora)
The steps and any description are KEGG's general ones. This genome's genes are matched to them by orthology.
Only part of this genome's gene assignments is listed here.
Class: Metabolism > Carbohydrate metabolism

[Citrate cycle, second carbon oxidation, 2-oxoglutarate => oxaloacetate (module M00011, complete in this genome)]
(1) 2-Oxoglutarate + Enzyme N6-(lipoyl)lysine => [Dihydrolipoyllysine-residue succinyltransferase] S-succinyldihydrolipoyllysine. 2-Oxoglutarate + Thiamin diphosphate <=> 3-Carboxy-1-hydroxypropyl-ThPP + CO2 (R00621, EC 1.2.4.2). Catalysed by multifunctional 2-oxoglutarate metabolism enzyme: ACO229_16870. Then: 3-Carboxy-1-hydroxypropyl-ThPP + Enzyme N6-(lipoyl)lysine <=> [Dihydrolipoyllysine-residue succinyltransferase] S-succinyldihydrolipoyllysine + Thiamin diphosphate (R03316, EC 1.2.4.2). Catalysed by multifunctional 2-oxoglutarate metabolism enzyme: ACO229_16870. Alternatively: 2-Oxoglutarate + Enzyme N6-(lipoyl)lysine <=> [Dihydrolipoyllysine-residue succinyltransferase] S-succinyldihydrolipoyllysine + CO2 (R01700, EC 1.2.4.2). Catalysed by multifunctional 2-oxoglutarate metabolism enzyme: ACO229_16870.
(2) [Dihydrolipoyllysine-residue succinyltransferase] S-succinyldihydrolipoyllysine <=> Succinyl-CoA + Enzyme N6-(dihydrolipoyl)lysine. Succinyl-CoA + Enzyme N6-(dihydrolipoyl)lysine <=> CoA + [Dihydrolipoyllysine-residue succinyltransferase] S-succinyldihydrolipoyllysine (R02570, EC 2.3.1.61). Catalysed by multifunctional 2-oxoglutarate metabolism enzyme: ACO229_16870.
(3) Enzyme N6-(dihydrolipoyl)lysine <=> Enzyme N6-(lipoyl)lysine. Enzyme N6-(dihydrolipoyl)lysine + NAD+ <=> Enzyme N6-(lipoyl)lysine + NADH + H+ (R07618, EC 1.8.1.4). Catalysed by dihydrolipoyl dehydrogenase: lpdA (ACO229_00445), lpdA (ACO229_03345).
(4) Succinyl-CoA <=> Succinate. ATP + Succinate + CoA <=> ADP + Orthophosphate + Succinyl-CoA (R00405, EC 6.2.1.5). Catalysed by succinyl-CoA synthetase alpha subunit: sucD (ACO229_17890); succinyl-CoA synthetase beta subunit: sucC (ACO229_17895).
(5) Succinate <=> Fumarate. Reaction R02164.
(6) Fumarate <=> (S)-Malate. Reaction R01082.
(7) (S)-Malate => Oxaloacetate. Reaction R00342 or R00361.

[Pyruvate oxidation, pyruvate => acetyl-CoA (module M00307, complete in this genome)]
(1) Pyruvate + Thiamin diphosphate => 2-(alpha-Hydroxyethyl)thiamine diphosphate. Pyruvate + Thiamin diphosphate <=> 2-(alpha-Hydroxyethyl)thiamine diphosphate + CO2 (R00014, EC 1.2.4.1). Catalysed by pyruvate dehydrogenase E1 component: aceE (ACO229_02500).
(2) 2-(alpha-Hydroxyethyl)thiamine diphosphate + Enzyme N6-(lipoyl)lysine <=> [Dihydrolipoyllysine-residue acetyltransferase] S-acetyldihydrolipoyllysine + Thiamin diphosphate (R03270, EC 1.2.4.1). Catalysed by pyruvate dehydrogenase E1 component: aceE.
(3) [Dihydrolipoyllysine-residue acetyltransferase] S-acetyldihydrolipoyllysine <=> Acetyl-CoA + Enzyme N6-(dihydrolipoyl)lysine. Acetyl-CoA + Enzyme N6-(dihydrolipoyl)lysine <=> CoA + [Dihydrolipoyllysine-residue acetyltransferase] S-acetyldihydrolipoyllysine (R02569, EC 2.3.1.12). Catalysed by pyruvate dehydrogenase E2 component (dihydrolipoyllysine-residue acetyltransferase): sucB (ACO229_03340).
- Alternative to steps 1-3: Pyruvate => Acetyl-CoA. Pyruvate + CoA + NAD+ <=> Acetyl-CoA + CO2 + NADH + H+ (R00209, EC 1.2.1.104). Catalysed by pyruvate dehydrogenase E1 component: aceE; dihydrolipoyl dehydrogenase: lpdA; pyruvate dehydrogenase E2 component (dihydrolipoyllysine-residue acetyltransferase): sucB.
(4) Enzyme N6-(dihydrolipoyl)lysine <=> Enzyme N6-(lipoyl)lysine. Reaction R07618 (lpdA), as in step 3 of module M00011.

[Citrate cycle, first carbon oxidation, oxaloacetate => 2-oxoglutarate (module M00010, complete in this genome)]
(1) Oxaloacetate + Acetyl-CoA <=> Citrate. Reaction R00351.
(2) Citrate <=> Isocitrate. Reaction R01325 then R01900 or R01324.
(3) Isocitrate => 2-Oxoglutarate. Isocitrate + NADP+ <=> Oxalosuccinate + NADPH + H+ (R01899, EC 1.1.1.42). Catalysed by isocitrate dehydrogenase: ACO229_17820. Then: Oxalosuccinate <=> 2-Oxoglutarate + CO2 (R00268, EC 1.1.1.42). Catalysed by isocitrate dehydrogenase: ACO229_17820. Alternatively: Isocitrate + NADP+ <=> 2-Oxoglutarate + CO2 + NADPH + H+ (R00267, EC 1.1.1.42). Catalysed by isocitrate dehydrogenase: ACO229_17820.

[Further reactions]
- Oxaloacetate => Phosphoenolpyruvate. GTP + Oxaloacetate <=> GDP + Phosphoenolpyruvate + CO2 (R00431, EC 4.1.1.32). Catalysed by phosphoenolpyruvate carboxykinase (GTP): ACO229_19465.
- Oxaloacetate => Phosphoenolpyruvate. ITP + Oxaloacetate <=> IDP + Phosphoenolpyruvate + CO2 (R00726, EC 4.1.1.32). Catalysed by phosphoenolpyruvate carboxykinase (GTP): ACO229_19465.

[Modules complete in this genome]
- Citrate cycle, first carbon oxidation, oxaloacetate => 2-oxoglutarate (M00010)
- Citrate cycle, second carbon oxidation, 2-oxoglutarate => oxaloacetate (M00011)
- Pyruvate oxidation, pyruvate => acetyl-CoA (M00307)
- Methylcitrate cycle (M00982)
